Glycolysis/gluconeogenesis in Streptococcus salivarius M18
Subsystem of AGORA2 Streptococcus salivarius M18, a genome-scale metabolic model of Streptococcus salivarius M18, version 2.01. It holds 30 reactions and 46 genes.

1. 6-phospho-beta-glucosidase (6PHBG), EC 3.2.1.86
   H2O + Salicin 6-phosphate -> 2-(Hydroxymethyl)phenol + D-Glucose 6-phosphate  (cytosol)
   Genes: SSALIVM18_RS08240 or SSALIVM18_RS05055 or WP_037605656.1 or SSALIVM18_RS08210 or WP_004182568.1 or WP_004183306.1
   MetaNetX MNXR68225

2. alpha-D-Glucose 6-phosphate ketol-isomerase (G6PI), EC 5.3.1.9
   D-Glucose 6-phosphate <-> beta-D-glucose 6-phosphate  (cytosol)
   Genes: WP_002883580.1 or SSALIVM18_RS01030
   MetaNetX MNXR69084

3. beta-D-Glucose 6-phosphate ketol-isomerase (G6PI3), EC 5.3.1.9
   beta-D-glucose 6-phosphate <-> D-Fructose 6-phosphate  (cytosol)
   Genes: SSALIVM18_RS01030 or WP_002883580.1
   MetaNetX MNXR82946

4. Phosphofructokinase (PFK), EC 2.7.1.11
   ATP + D-Fructose 6-phosphate -> ADP + D-Fructose 1,6-bisphosphate + H+  (cytosol)
   Genes: 1074494.5.1038_22.peg
   MetaNetX MNXR102507

5. Fructose-Bisphosphate Aldolase (FBA), EC 4.1.2.13
   D-Fructose 1,6-bisphosphate <-> Dihydroxyacetone phosphate + Glyceraldehyde 3-phosphate  (cytosol)
   Genes: 1074494.5.1837_5.peg
   Rhea 14732; KEGG R01068; MetaNetX MNXR99459

6. Triose-Phosphate Isomerase (TPI), EC 5.3.1.1
   Dihydroxyacetone phosphate <-> Glyceraldehyde 3-phosphate  (cytosol)
   Genes: 1074494.5.1428_45.peg
   KEGG R01015; MetaNetX MNXR104918

7. glyceraldehyde-3-phosphate dehydrogenase (NADP+) irreversible (D_GLY3PRi)
   Glyceraldehyde 3-phosphate + H2O + NADP+ -> 3-Phospho-D-glycerate + 2 H+ + NADPH  (cytosol)
   Genes: SSALIVM18_RS05925

8. Phosphoglycerate Kinase (PGK), EC 2.7.2.3
   3-Phospho-D-glycerate + ATP <-> 3-Phospho-D-glyceroyl phosphate + ADP  (cytosol)
   Genes: 1074494.5.1731_30.peg
   Rhea 14804; KEGG R01512; MetaNetX MNXR102538

9. Glyceraldehyde-3-Phosphate Dehydrogenase (GAPD), EC 1.2.1.12, 1.2.1.59
   Glyceraldehyde 3-phosphate + NAD+ + phosphate <-> 3-Phospho-D-glyceroyl phosphate + H+ + NADH  (cytosol)
   Genes: 1074494.5.1732_11.peg
   Rhea 10303; KEGG R01061; MetaNetX MNXR100040

10. D-Glyceraldehyde-3-phosphate:NADP+ oxidoreductase(phosphorylating) (GAPD_NADP), EC 1.2.1.13, 1.2.1.59
   Glyceraldehyde 3-phosphate + NADP+ + phosphate <-> 3-Phospho-D-glyceroyl phosphate + H+ + NADPH  (cytosol)
   Genes: 1074494.5.1121_12.peg
   MetaNetX MNXR50925

11. Phosphoglycerate Mutase (PGM), EC 5.4.2.1, 5.4.2.11, 5.4.2.12
   D-Glycerate 2-phosphate <-> 3-Phospho-D-glycerate  (cytosol)
   Genes: 1074494.5.1045_33.peg
   Rhea 15904; KEGG R01518; MetaNetX MNXR102547

12. Glucose-6-Phosphate Isomerase (PGI), EC 5.3.1.9
   D-Glucose 6-phosphate <-> D-Fructose 6-phosphate  (cytosol)
   Genes: 1074494.5.146_27.peg
   MetaNetX MNXR102535

13. Phosphoglucomutase (PGMT), EC 5.4.2.2, 5.4.2.5, 5.4.2.8
   D-Glucose 1-phosphate <-> D-Glucose 6-phosphate  (cytosol)
   Genes: WP_004182388.1 or SSALIVM18_RS04065
   KEGG R08639; MetaNetX MNXR102548

14. Salicin 6 phosphate glucohydrolase (6PHBG2), EC 3.2.1.86
   H2O + Salicin 6-phosphate -> 2-(Hydroxymethyl)phenol + beta-D-glucose 6-phosphate  (cytosol)
   Genes: (SSALIVM18_RS08210 or SSALIVM18_RS05055 or WP_037605656.1 or SSALIVM18_RS08240 or WP_004183306.1 or WP_004182568.1) or (WP_004183306.1 or WP_004182568.1 or SSALIVM18_RS05055 or WP_037605656.1 or SSALIVM18_RS08210 or SSALIVM18_RS08240)
   MetaNetX MNXR54928

15. Arbutin 6-phosphate glucohydrolase (AB6PGH), EC 3.2.1.86
   Arbutin 6-phosphate + H2O -> D-Glucose 6-phosphate + Hydroquinone  (cytosol)
   Genes: SSALIVM18_RS08240 or SSALIVM18_RS08210 or SSALIVM18_RS05055 or WP_037605656.1 or WP_004182568.1 or WP_004183306.1
   MetaNetX MNXR80352

16. Arbutin 6-phosphate glucohydrolase (AB6PGH2), EC 3.2.1.86
   Arbutin 6-phosphate + H2O -> beta-D-glucose 6-phosphate + Hydroquinone  (cytosol)
   Genes: (SSALIVM18_RS08240 or SSALIVM18_RS05055 or WP_037605656.1 or SSALIVM18_RS08210 or WP_004182568.1 or WP_004183306.1) or (WP_004182568.1 or WP_004183306.1 or SSALIVM18_RS08240 or SSALIVM18_RS08210 or SSALIVM18_RS05055 or WP_037605656.1)
   MetaNetX MNXR79708

17. Acetyl Coenzyme A Synthetase (ACS), EC 6.2.1.1
   Acetate + ATP + CoA -> Acetyl-CoA + AMP + Diphosphate  (cytosol)
   Rhea 23179; KEGG R00235; MetaNetX MNXR95413

18. pyruvate dehydrogenase (dihydrolipoamide) reversible (PDHbr), EC 2.3.1.12
   S-Acetyldihydrolipoamide + CoA <-> Acetyl-CoA + dihydrolipoamide  (cytosol)
   Genes: SSALIVM18_RS06410 or SSALIVM18_RS04980
   MetaNetX MNXR55828

19. pyruvate dehydrogenase (dihydrolipoamide dehydrogenase) (PDHc), EC 1.8.1.4
   dihydrolipoamide + NAD+ -> H+ + lipoamide + NADH  (cytosol)
   Genes: SSALIVM18_RS06425 or SSALIVM18_RS04975 or SSALIVM18_RS07115
   MetaNetX MNXR55548

20. alcohol dehydrogenase (ethanol) (ALCD2x), EC 1.1.1.1, 1.1.1.71
   Ethanol + NAD+ <-> Acetaldehyde + H+ + NADH  (cytosol)
   Genes: (SSALIVM18_RS04595 or SSALIVM18_RS04310 or SSALIVM18_RS09525) or (SSALIVM18_RS04595 or SSALIVM18_RS04310 or SSALIVM18_RS09525)
   Rhea 25293; KEGG R00754; MetaNetX MNXR95725

21. 6-phospho-beta-glucosidase (BGLA1), EC 3.2.1.86
   6-Phospho-beta-D-glucosyl-(1,4)-D-glucose + H2O -> D-Glucose 6-phosphate + D-glucose  (cytosol)
   Genes: (SSALIVM18_RS08210 or WP_037605656.1 or SSALIVM18_RS05055 or SSALIVM18_RS08240 or WP_004183306.1 or WP_004182568.1) or (SSALIVM18_RS05055 or WP_037605656.1 or SSALIVM18_RS08210 or SSALIVM18_RS08240 or WP_004183306.1 or WP_004182568.1)
   MetaNetX MNXR93692

22. aldose 1-epimerase (glucose), reversible (GALM1r), EC 5.1.3.3
   beta D-glucose <-> D-glucose  (cytosol)
   Genes: WP_004182954.1 or SSALIVM18_RS03365
   MetaNetX MNXR93728

23. Hexokinase (D-Glucose:ATP) (HEX1), EC 2.7.1.1, 2.7.1.2
   ATP + D-glucose -> ADP + D-Glucose 6-phosphate + H+  (cytosol)
   Genes: WP_004182728.1 or SSALIVM18_RS06040
   Rhea 17828; KEGG R00299; MetaNetX MNXR100612

24. Enolase (ENO), EC 4.2.1.11
   D-Glycerate 2-phosphate <-> H2O + Phosphoenolpyruvate  (cytosol)
   Genes: 1074494.5.1288_3.peg
   Rhea 10167; KEGG R00658; MetaNetX MNXR97932

25. Pyruvate Kinase (PYK), EC 2.7.1.40
   ADP + H+ + Phosphoenolpyruvate -> ATP + Pyruvate  (cytosol)
   Genes: 1074494.5.1037_36.peg
   Rhea 18160; KEGG R00200; MetaNetX MNXR103371

26. L-Lactate Dehydrogenase (LDH_L), EC 1.1.1.27
   L-lactate + NAD+ <-> H+ + NADH + Pyruvate  (cytosol)
   Genes: (WP_004182914.1 or SSALIVM18_RS03910 or WP_004182359.1 or SSALIVM18_RS06690) or (WP_004182914.1 or WP_004182359.1 or SSALIVM18_RS03910 or SSALIVM18_RS06690)
   Rhea 23447; KEGG R00703; MetaNetX MNXR101040

27. fructose-1-phosphate kinase (FRUK), EC 2.7.1.56
   ATP + D-Fructose 1-phosphate -> ADP + D-Fructose 1,6-bisphosphate + H+  (cytosol)
   Genes: (unknown gene and (WP_002886664.1 or SSALIVM18_RS01965)) or (SSALIVM18_RS03350 or WP_004182254.1)
   MetaNetX MNXR2301

28. glucose-1-phosphate adenylyltransferase (GLGC), EC 2.7.7.27
   ATP + D-Glucose 1-phosphate + H+ -> ADP alpha-D-glucoside(2-) + Diphosphate  (cytosol)
   Genes: SSALIVM18_RS02890 and (SSALIVM18_RS02885 or WP_002886870.1)
   MetaNetX MNXR33815

29. ATPD-glucose 6-phosphotransferase (HEXb), EC 2.7.1.1
   ATP + beta D-glucose -> ADP + beta-D-glucose 6-phosphate + H+  (cytosol)
   Genes: SSALIVM18_RS06040 or WP_004182728.1
   MetaNetX MNXR5673

30. Phosphofructokinase (PFK_2), EC 2.7.1.11
   ATP + D-Tagatose 6-phosphate -> ADP + H+ + D-Tagatose 1,6-biphosphate  (cytosol)
   Genes: ((WP_002886664.1 or SSALIVM18_RS01965) and unknown gene) or (WP_004182641.1 or SSALIVM18_RS05510) or (SSALIVM18_RS03350 or WP_004182254.1)
   MetaNetX MNXR4173